Amino sugar and nucleotide sugar metabolism in Aminobacterium colombiense DSM 12261
Subsystem of Aminobacterium_colombiense_DSM_12261_SEED_model (Waschina/gapseqEval), a genome-scale metabolic model of Aminobacterium colombiense DSM 12261. It holds 10 reactions and 7 genes.
The model file names no subsystems; reactions are grouped by the subsystem or pathway that their identifiers have in BiGG, VMH, KEGG or MetaCyc, so a group may be only a fragment of its pathway.

reaction | equation | compartment | EC | gene rule | PMID
rxn01750_c0: CDPglucose 4,6-hydro-lyase | CDP-glucose → H2O + CDP-4-dehydro-6-deoxy-D-glucose | cytosol_0 | 4.2.1.45 | fig|572547.3.peg.1956 | -
rxn02975_c0: CDP-3,6-dideoxy-D-glucose 2-epimerase | CDPparatose ⇌ CDPtyvelose | cytosol_0 | 5.1.3.10 | fig|572547.3.peg.917 | -
rxn02285_c0: UDP-N-acetylmuramate:NADP+ oxidoreductase | NADP + UDP-MurNAc ⇌ NADPH + H+ + UDP-N-acetylglucosamine enolpyruvate | cytosol_0 | 1.1.1.158, 1.3.1.98 | fig|572547.3.peg.854 | -
rxn00461_c0: Phosphoenolpyruvate UDP N acetyl D glucosamine 1 carboxyvinyl transferase | UDP-N-acetylglucosamine + Phosphoenolpyruvate ⇌ Phosphate + UDP-N-acetylglucosamine enolpyruvate | cytosol_0 | 2.5.1.7 | fig|572547.3.peg.916 | -
rxn03638_c0: Acetyl-CoA:D-glucosamine-1-phosphate N-acetyltransferase | Acetyl-CoA + D-Glucosamine1-phosphate → CoA + H+ + N-Acetyl-D-glucosamine1-phosphate | cytosol_0 | 2.3.1.157 | fig|572547.3.peg.773 and fig|572547.3.peg.773 | -
rxn00293_c0: UTP:N-acetyl-alpha-D-glucosamine-1-phosphate uridylyltransferase | UTP + N-Acetyl-D-glucosamine1-phosphate ⇌ PPi + UDP-N-acetylglucosamine | cytosol_0 | 2.7.7.23 | fig|572547.3.peg.773 and fig|572547.3.peg.773 | -
rxn00292_c0: UDP-N-acetyl-D-glucosamine 2-epimerase | H2O + UDP-N-acetylglucosamine → UDP + N-Acetyl-D-mannosamine | cytosol_0 | 3.2.1.183, 5.1.3.14 | fig|572547.3.peg.917 | -
rxn00297_c0: UDP-N-acetyl-D-glucosamine 2-epimerase | UDP-N-acetylglucosamine ⇌ UDP-N-acetyl-D-mannosamine | cytosol_0 | 5.1.3.14 | fig|572547.3.peg.917 | -
rxn00295_c0: UDP-N-acetyl-D-glucosamine 4-epimerase | UDP-N-acetylglucosamine → UDP-N-acetyl-D-galactosamine | cytosol_0 | 5.1.3.2, 5.1.3.7 | unknown gene | -
rxn01485_c0: D-Glucosamine 1-phosphate 1,6-phosphomutase | D-Glucosamine1-phosphate ⇌ D-Glucosamine phosphate | cytosol_0 | 5.4.2.10 | fig|572547.3.peg.766 or fig|572547.3.peg.437 | -